D-Glutamine and D-glutamate metabolism in Filifactor alocis ATCC 35896
Subsystem of KBase model GCF_000163895.2, a genome-scale metabolic model of Filifactor alocis ATCC 35896. It holds 3 reactions and 3 genes.
The model file names no subsystems; reactions are grouped by the subsystem or pathway that their identifiers have in BiGG, VMH, KEGG or MetaCyc, so a group may be only a fragment of its pathway.

1. UDP-N-acetylmuramate:L-alanine ligase (ADP-forming) (rxn02286_c0), EC 6.3.2.8
   ATP + L-Alanine + UDP-MurNAc => ADP + Phosphate + H+ + UDP-N-acetylmuramoyl-L-alanine  (cytosol)
   Genes: murC
   KEGG R03193

2. UDP-N-acetylmuramoyl-L-alanine:D-glutamate ligase(ADP-forming) (rxn02008_c0), EC 6.3.2.9
   ATP + D-Glutamate + UDP-N-acetylmuramoyl-L-alanine => ADP + Phosphate + H+ + UDP-N-acetylmuramoyl-L-alanyl-D-glutamate  (cytosol)
   Genes: murD
   KEGG R02783

3. glutamate racemase (rxn00193_c0), EC 5.1.1.3
   L-Glutamate <=> D-Glutamate  (cytosol)
   Genes: murI
   KEGG R00260

Genes: murC, murD, murI